Pseudomonas_putida_KT2440_SEED_model (auz107/DS_Lab): Reactions with no subsystem (part 3 of 4)
Organism: Pseudomonas putida KT2440
855 reactions.

402. Carbon dioxide L glutamine amido ligase ADP forming, EC 6.3.5.5
   L-Glutamine + H2O + H2CO3 + 2 ATP -> L-Glutamate + Carbamoylphosphate + 2 H+ + Phosphate + 2 ADP  (cytosol_0)
   Genes: unknown gene

403. Carbamoyl phosphate L aspartate carbamoyltransferase, EC 2.1.3.2
   L-Aspartate + Carbamoylphosphate -> N-Carbamoyl-L-aspartate + H+ + Phosphate  (cytosol_0)
   Genes: unknown gene

404. S Dihydroorotate amidohydrolase, EC 3.5.2.3
   H2O + S-Dihydroorotate <-> N-Carbamoyl-L-aspartate + H+  (cytosol_0)
   Genes: unknown gene

405. UTP ammonia ligaseADP forming, EC 6.3.4.2
   L-Glutamine + H2O + ATP + UTP -> L-Glutamate + 2 H+ + CTP + Phosphate + ADP  (cytosol_0)
   Genes: unknown gene

406. ATP nucleoside diphosphate phosphatransferase, EC 2.7.4.6
   ATP + CDP <-> ADP + CTP  (cytosol_0)
   Genes: unknown gene

407. CTP aminohydrolase, EC 3.5.4.13
   H2O + H+ + CTP -> NH3 + UTP  (cytosol_0)
   Genes: unknown gene

408. ATP nucleoside diphosphate phosphatransferase, EC 2.7.4.6
   ATP + UDP <-> ADP + UTP  (cytosol_0)
   Genes: unknown gene

409. UTP alpha D glucose 1 phosphate uridylyltransferase, EC 2.7.7.9
   Glucose-1-phosphate + H+ + UTP <-> PPi + UDP-glucose  (cytosol_0)
   Genes: unknown gene

410. UDPglucose 4 epimerase, EC 5.1.3.2
   UDP-glucose <-> UDP-galactose  (cytosol_0)
   Genes: unknown gene

411. UDPglucose NAD oxidoreductase, EC 1.1.1.22
   2 NAD + H2O + UDP-glucose -> UDPglucuronate + 2 NADH + 3 H+  (cytosol_0)
   Genes: unknown gene

412. L Glutamine amidohydrolase, EC 6.3.5.5
   L-Glutamine + H2O -> L-Glutamate + NH3  (cytosol_0)
   Genes: unknown gene

413. rxn06887, EC 6.3.5.9
   2 L-Glutamine + 2 H2O + Hydrogenobyrinate + 2 ATP -> 2 L-Glutamate + 2 H+ + 2 Phosphate + Hydrogenobyrinate diamide + 2 ADP  (cytosol_0)
   Genes: unknown gene

414. cobaltochelatase
   H2O + Hydrogenobyrinate diamide + Co2+ + ATP -> Cob(II)yrinate diamide + ADP + Phosphate  (cytosol_0)
   Genes: unknown gene

415. Asp tRNAAsn L glutamine amido ligase ADP forming, EC 6.3.5.6
   L-Glutamine + H2O + Asp-tRNA(Asn) + ATP -> L-Glutamate + Asn-tRNA(Asn) + H+ + Phosphate + ADP  (cytosol_0)
   Genes: unknown gene

416. L aspartate L glutamine amido ligase AMP forming, EC 6.3.5.4
   L-Glutamine + H2O + ATP + L-Aspartate -> L-Glutamate + L-Asparagine + AMP + H+ + PPi  (cytosol_0)
   Genes: unknown gene

417. L Asparagine amidohydrolase, EC 3.5.1.38
   L-Asparagine + H2O -> NH3 + L-Aspartate  (cytosol_0)
   Genes: unknown gene

418. ATP L aspartate 4 phosphotransferase, EC 2.7.2.4
   L-Aspartate + ATP <-> ADP + 4-Phospho-L-aspartate  (cytosol_0)
   Genes: unknown gene

419. L Aspartate 4 semialdehyde NADP oxidoreductase phosphorylating, EC 1.2.1.11
   NADP + L-Aspartate4-semialdehyde + Phosphate <-> 4-Phospho-L-aspartate + NADPH + H+  (cytosol_0)
   Genes: unknown gene

420. L Aspartic acid oxygen oxidoreductase deaminating, EC 1.4.3.16
   L-Aspartate + H2O + O2 -> NH3 + H2O2 + Oxaloacetate  (cytosol_0)
   Genes: unknown gene

421. L aspartate oxidase, EC 1.4.3.16
   L-Aspartate + O2 -> Iminoaspartate + H2O2  (cytosol_0)
   Genes: unknown gene

422. L Aspartate 1 carboxy lyase, EC 4.1.1.11
   L-Aspartate + H+ -> beta-Alanine + CO2  (cytosol_0)
   Genes: unknown gene

423. L Aspartate tRNAAsp ligase AMP forming, EC 6.1.1.12
   L-Aspartate + ATP + tRNA(Asp) -> AMP + L-Aspartyl-tRNA(Asp) + PPi  (cytosol_0)
   Genes: unknown gene

424. L Aspartate ammonia lyase, EC 4.3.1.1
   L-Aspartate -> NH3 + Fumarate  (cytosol_0)
   Genes: unknown gene

425. L Aspartate tRNAAsp ligase AMP forming, EC 6.1.1.23
   L-Aspartate + tRNA(Asn) + ATP -> AMP + Asp-tRNA(Asn) + PPi  (cytosol_0)
   Genes: unknown gene

426. IMP L aspartate ligase GDP forming, EC 6.3.4.4
   L-Aspartate + GTP + IMP -> Adenylosuccinate + 2 H+ + GDP + Phosphate  (cytosol_0)
   Genes: unknown gene

427. ATP dGMP phosphotransferase, EC 2.7.4.8
   GMP + ATP <-> ADP + GDP  (cytosol_0)
   Genes: unknown gene

428. Guanosine 5 monophosphate phosphohydrolase, EC 3.1.3.5
   GMP + H2O -> Guanosine + Phosphate  (cytosol_0)
   Genes: unknown gene

429. Guanosine ribohydrolase, EC 3.2.2.8
   Guanosine + H2O -> Guanine + D-Ribose  (cytosol_0)
   Genes: unknown gene

430. ATP D ribose 5 phosphotransferase, EC 2.7.1.15
   ATP + D-Ribose -> ADP + H+ + ribose-5-phosphate  (cytosol_0)
   Genes: unknown gene

431. Guanine aminohydrolase, EC 3.5.4.3
   H2O + H+ + Guanine -> NH3 + XAN  (cytosol_0)
   Genes: unknown gene

432. xanthine NAD oxidoreductase, EC 1.1.1.204
   NAD + XAN + H2O -> NADH + H+ + Urate  (cytosol_0)
   Genes: unknown gene

433. uricase, EC 1.7.3.3
   2 H2O + O2 + Urate -> Allantoin + H2O2 + CO2  (cytosol_0)
   Genes: unknown gene

434. Allantoin amidohydrolase, EC 3.5.2.5
   Allantoin + H2O -> Allantoate + H+  (cytosol_0)
   Genes: unknown gene

435. Xanthosine 5 phosphate phosphohydrolase, EC 3.1.3.5
   H2O + XMP -> Xanthosine + Phosphate  (cytosol_0)
   Genes: unknown gene

436. Xanthosine ribohydrolase, EC 3.2.2.8
   Xanthosine + H2O -> XAN + D-Ribose  (cytosol_0)
   Genes: unknown gene

437. Inosine 5 monophosphate phosphohydrolase, EC 3.1.3.5
   H2O + IMP -> Inosine + Phosphate  (cytosol_0)
   Genes: unknown gene

438. Inosine ribohydrolase, EC 3.2.2.8
   Inosine + H2O -> HYXN + D-Ribose  (cytosol_0)
   Genes: unknown gene

439. Xanthine NAD oxidoreductase, EC 1.1.1.204
   NAD + H2O + HYXN -> NADH + XAN + H+  (cytosol_0)
   Genes: unknown gene

440. Adenosine aminohydrolase, EC 3.5.4.4
   H2O + H+ + Adenosine -> NH3 + Inosine  (cytosol_0)
   Genes: unknown gene

441. Adenosine ribohydrolase, EC 3.2.2.8
   H2O + Adenosine -> Adenine + D-Ribose  (cytosol_0)
   Genes: unknown gene

442. S adenosyl L methionine 2 nonaprenyl 3 methyl 5 hydroxy 6 methoxy, EC 2.1.1.64
   S-Adenosyl-L-methionine + 3-Demethylubiquinone-9 <-> S-Adenosyl-homocysteine + Ubiquinone-9 + H+  (cytosol_0)
   Genes: unknown gene

443. cobalt precorrin 4 methyltransferase, EC 2.1.1.133
   S-Adenosyl-L-methionine + Cobalt-precorrin 4 <-> Cobalt-precorrin 5 + S-Adenosyl-homocysteine + H+  (cytosol_0)
   Genes: unknown gene

444. S Adenosyl L methionine precorrin 4 C20 methyltransferase, EC 2.1.1.130
   S-Adenosyl-L-methionine + Precorrin 2 -> S-Adenosyl-homocysteine + Precorrin 3A + 8 H+  (cytosol_0)
   Genes: unknown gene

445. precorrin 3A NADH oxygen oxidoreductase 20 hydroxylating, EC 1.14.13.83
   NADH + Precorrin 3A + 2 H+ + O2 -> NAD + H2O + Precorrin 3B  (cytosol_0)
   Genes: unknown gene

446. S Adenosyl L methionine precorrin 3B C17 methyltransferase, EC 2.1.1.131
   S-Adenosyl-L-methionine + Precorrin 3B -> Precorrin 4 + S-Adenosyl-homocysteine + 3 H+  (cytosol_0)
   Genes: unknown gene

447. S adenosyl L methionine precorrin 4 C11 methyltransferase, EC 2.1.1.133
   Precorrin 4 + S-Adenosyl-L-methionine -> S-Adenosyl-homocysteine + Precorrin 5 + H+  (cytosol_0)
   Genes: unknown gene

448. Precorrin 5 Precorrin 6X, EC 2.1.1.152
   S-Adenosyl-L-methionine + H2O + Precorrin 5 + 6 H+ -> S-Adenosyl-homocysteine + Precorrin 6A + Acetate  (cytosol_0)
   Genes: unknown gene

449. precorrin 6Y NADP oxidoreductase, EC 1.3.1.54
   NADPH + H+ + Precorrin 6A -> Precorrin 6B + NADP  (cytosol_0)
   Genes: unknown gene

450. S Adenosyl L methionine 1 precorrin 6Y C5 15 methyltransferase, EC 2.1.1.132
   2 S-Adenosyl-L-methionine + Precorrin 6B -> Precorrin 8 + 2 S-Adenosyl-homocysteine + 2 H+ + CO2  (cytosol_0)
   Genes: unknown gene

451. Precorrin 8X 11 12 methylmutase, EC 5.4.1.2
   Precorrin 8 -> Hydrogenobyrinate + 6 H+  (cytosol_0)
   Genes: unknown gene

452. 3 Dimethylubiquinonol 3 methyltransferase
   S-Adenosyl-L-methionine + 2-Octaprenyl-3-methyl-5-hydroxy-6-methoxy-1,4-benzoquinol -> S-Adenosyl-homocysteine + Ubiquinol-8 + H+  (cytosol_0)
   Genes: unknown gene

453. uroporphyrinogen methyltransferase, EC 2.1.1.107
   2 S-Adenosyl-L-methionine + UroporphyrinogenIII -> Sirohydrochlorin + 2 S-Adenosyl-homocysteine + H+  (cytosol_0)
   Genes: unknown gene

454. sirohydrochlorin dehydrogenase NAD
   Sirohydrochlorin + NAD -> NADH + Sirochlorin + H+  (cytosol_0)
   Genes: unknown gene

455. CustomReaction
   Fe2+ + Sirochlorin -> 3 H+ + Siroheme  (cytosol_0)
   Genes: unknown gene

456. S adenosylmethione 2 demethylmenaquinone methyltransferase
   S-Adenosyl-L-methionine + 2-Demethylmenaquinone 8 -> S-Adenosyl-homocysteine + H+ + Menaquinone 8  (cytosol_0)
   Genes: unknown gene

457. IR02607_c0, EC 2.1.1.-
   S-Adenosyl-L-methionine + 2-Octaprenyl-6-methoxy-1,4-benzoquinone -> S-Adenosyl-homocysteine + H+ + 2-Octaprenyl-3-methyl-6-methoxy-1,4-benzoquinone  (cytosol_0)
   Genes: unknown gene

458. CustomReaction
   2 2-Octaprenyl-3-methyl-6-methoxy-1,4-benzoquinone + O2 -> 2 2-Octaprenyl-3-methyl-5-hydroxy-6-methoxy-1,4-benzoquinol  (cytosol_0)
   Genes: unknown gene

459. 2 octaprenyl 6 hydroxyphenol methylase, EC 2.1.1.64
   S-Adenosyl-L-methionine + 2-Octaprenyl-6-hydroxyphenol -> S-Adenosyl-homocysteine + H+ + 2-Octaprenyl-6-methoxyphenol  (cytosol_0)
   Genes: unknown gene

460. rxn03396, EC 1.14.13.-
   NADPH + H+ + O2 + 2-Octaprenyl-6-methoxyphenol -> H2O + NADP + 2-Octaprenyl-6-methoxy-1,4-benzoquinone  (cytosol_0)
   Genes: unknown gene

461. ferredoxin NADP reductase, EC 1.18.1.2
   NADP + ferrodoxin (reduced form 4:2) + H+ <-> NADPH + ferrodoxin (oxidized form 4:2)  (cytosol_0)
   Genes: unknown gene

462. pseudomonas Lipid A disaccaride synthase
   UDP-2-NH-(3OH-C12:0),3-O-(3OH-C10:0)glucosamine + Pseudomonas aeruginosa Lipid X -> Pseudomonas Lipid A Disaccharide + H+ + UDP  (cytosol_0)
   Genes: unknown gene

463. Pseudomonas Tetraacyldisaccharide 4kinase
   Pseudomonas Lipid A Disaccharide + ATP -> ADP + H+ + Pseudomonas aeruginosa Lipid A precursor  (cytosol_0)
   Genes: unknown gene

464. decenoyl acyl carrier protein delta2 trans delta3 cis isomerase, EC 5.3.3.14
   (2E)-Decenoyl-[acp] -> cis-3-Decenoyl-[acyl-carrier protein]  (cytosol_0)
   Genes: unknown gene

465. CustomReaction
   Malonyl-acyl-carrierprotein- + cis-3-Decenoyl-[acyl-carrier protein] + H+ -> ACP + C9438 + CO2  (cytosol_0)
   Genes: unknown gene

466. CustomReaction
   C9438 + NADPH + H+ -> NADP + C9439  (cytosol_0)
   Genes: unknown gene

467. CustomReaction
   C9439 -> C9440 + H2O  (cytosol_0)
   Genes: unknown gene

468. CustomReaction
   NADH + C9440 + H+ -> NAD + C9441  (cytosol_0)
   Genes: unknown gene

469. CustomReaction
   Malonyl-acyl-carrierprotein- + H+ + C9441 -> ACP + C9442 + CO2  (cytosol_0)
   Genes: unknown gene

470. CustomReaction
   C9442 + NADPH + H+ -> NADP + C9443  (cytosol_0)
   Genes: unknown gene

471. CustomReaction
   C9443 -> C9444 + H2O  (cytosol_0)
   Genes: unknown gene

472. CustomReaction
   C9444 + NADH + H+ -> NAD + C9445  (cytosol_0)
   Genes: unknown gene

473. CustomReaction
   Malonyl-acyl-carrierprotein- + C9445 -> ACP + H+ + CO2 + C9449  (cytosol_0)
   Genes: unknown gene

474. CustomReaction
   NADPH + H+ + C9449 -> NADP + C9446  (cytosol_0)
   Genes: unknown gene

475. CustomReaction
   C9446 -> C9448 + H2O  (cytosol_0)
   Genes: unknown gene

476. CustomReaction
   C9448 + NADH + H+ -> NAD + C9447  (cytosol_0)
   Genes: unknown gene

477. CustomReaction
   Malonyl-acyl-carrierprotein- + C9447 + H+ -> ACP + C9450 + CO2  (cytosol_0)
   Genes: unknown gene

478. CustomReaction
   C9450 + NADPH + H+ -> C9452 + NADP  (cytosol_0)
   Genes: unknown gene

479. CustomReaction
   C9452 -> H2O + C9453  (cytosol_0)
   Genes: unknown gene

480. CustomReaction
   NADH + C9453 + H+ -> C9454 + NAD  (cytosol_0)
   Genes: unknown gene

481. alginate o acetyltransferase
   Epimerized Alginate Dimer + Acetyl-ACP -> Acetylated Alginate + ACP  (cytosol_0)
   Genes: unknown gene

482. CustomReaction
   2 Myristoyl-ACP + O2 -> 2 S-2-hydroxymyristoyl-[acyl-carrier protein]  (cytosol_0)
   Genes: unknown gene

483. 3 oxoacyl acyl carrier protein synthase n C18 0, EC 2.3.1.41
   Malonyl-acyl-carrierprotein- + Palmitoyl-ACP + H+ -> ACP + 3-Oxooctadecanoyl-[acyl-carrier protein] + CO2  (cytosol_0)
   Genes: unknown gene

484. CustomReaction
   3-Oxooctadecanoyl-[acyl-carrier protein] + NADPH + H+ -> NADP + C9434  (cytosol_0)
   Genes: unknown gene

485. CustomReaction
   C9434 -> Octadecenoyl-ACP + H2O  (cytosol_0)
   Genes: unknown gene

486. CustomReaction
   NADH + Octadecenoyl-ACP + H+ -> NAD + Octadecanoyl-ACP  (cytosol_0)
   Genes: unknown gene

487. CustomReaction
   C9434 -> trans-octadec-2-enoyl-[acyl-carrier protein] + H2O  (cytosol_0)
   Genes: unknown gene

488. enoyl acyl carrier protein reductase NADH n C18 0, EC 1.3.1.9
   trans-octadec-2-enoyl-[acyl-carrier protein] + NADH + H+ -> NAD + Octadecanoyl-ACP  (cytosol_0)
   Genes: unknown gene

489. O3 Acetyl L serine acetate lyase adding hydrogen sulfide, EC 2.5.1.48
   O-Acetyl-L-serine + H+ + H2S2O3 -> S-sulfocysteine + Acetate  (cytosol_0)
   Genes: unknown gene

490. L Serine hydro lyase adding indoleglycerol phosphate, EC 4.2.1.20
   Indoleglycerol phosphate + L-Serine -> Glyceraldehyde3-phosphate + H2O + L-Tryptophan  (cytosol_0)
   Genes: unknown gene

491. L Tryptophan decarboxy lyase, EC 4.1.1.28
   L-Tryptophan -> Tryptamine + CO2  (cytosol_0)
   Genes: unknown gene

492. L Tryptophan tRNATrp ligase AMP forming, EC 6.1.1.2
   ATP + tRNA(Trp) + L-Tryptophan -> L-Tryptophanyl-tRNA(Trp) + AMP + PPi  (cytosol_0)
   Genes: unknown gene

493. L serine ammonia lyase, EC 4.3.1.17
   L-Serine -> NH3 + Pyruvate  (cytosol_0)
   Genes: unknown gene

494. L Serine tRNASer ligase AMP forming, EC 6.1.1.11
   tRNA(Ser) + ATP + L-Serine -> AMP + PPi + L-Seryl-tRNA(Ser)  (cytosol_0)
   Genes: unknown gene

495. 5 10 methylenetetrahydrofolate NADP oxidoreductase, EC 1.5.1.5
   5-10-Methylenetetrahydrofolate + NADP <-> NADPH + H+ + 5-10-Methenyltetrahydrofolate  (cytosol_0)
   Genes: unknown gene

496. 5 10 Methenyltetrahydrofolate 5 hydrolasedecyclizing, EC 3.5.4.9
   H2O + 5-10-Methenyltetrahydrofolate <-> 10-Formyltetrahydrofolate  (cytosol_0)
   Genes: unknown gene

497. 10 Formyltetrahydrofolate amidohydrolase, EC 3.5.1.10
   H2O + 10-Formyltetrahydrofolate -> Formate + H+ + Tetrahydrofolate  (cytosol_0)
   Genes: unknown gene

498. 5 methyltetrahydrofolate NAD oxidoreductase, EC 1.5.1.20
   5-10-Methylenetetrahydrofolate + NADH + H+ -> NAD + 5-Methyltetrahydrofolate  (cytosol_0)
   Genes: unknown gene

499. 5 10 Methylenetetrahydrofolate 3 methyl 2 oxobutanoate, EC 2.1.2.11
   3-Methyl-2-oxobutanoate + 5-10-Methylenetetrahydrofolate + H2O -> 2-Dehydropantoate + Tetrahydrofolate  (cytosol_0)
   Genes: unknown gene

500. Pantoate NADP 2 oxidoreductase, EC 1.1.1.169
   Pantoate + NADP <-> 2-Dehydropantoate + NADPH + H+  (cytosol_0)
   Genes: unknown gene

501. 5 10 Methylenetetrahydrofolate dUMP C methyltransferase, EC 2.1.1.45
   5-10-Methylenetetrahydrofolate + dUMP -> dTMP + Dihydrofolate  (cytosol_0)
   Genes: unknown gene

502. ATP dTMP phosphotransferase, EC 2.7.4.9
   dTMP + ATP <-> dTDP + ADP  (cytosol_0)
   Genes: unknown gene

503. ATP nucleoside diphosphate phosphatransferase, EC 2.7.4.6
   dTDP + ATP <-> TTP + ADP  (cytosol_0)
   Genes: unknown gene

504. dTTP alpha D glucose 1 phosphate thymidylyltransferase, EC 2.7.7.33
   TTP + Glucose-1-phosphate + H+ <-> dTDPglucose + PPi  (cytosol_0)
   Genes: unknown gene

505. dTDPglucose 4 6 hydro lyase, EC 4.2.1.46
   dTDPglucose -> H2O + dTDP-4-oxo-6-deoxy-D-glucose  (cytosol_0)
   Genes: unknown gene

506. dTDP 4 dehydro 6 deoxy D glucose 3 5 epimerase, EC 5.1.3.13
   dTDP-4-oxo-6-deoxy-D-glucose <-> dTDP-4-oxo-L-rhamnose  (cytosol_0)
   Genes: unknown gene

507. dTDP 6 deoxy L mannose NADP 4 oxidoreductase, EC 1.1.1.133
   NADP + dTDP-rhamnose <-> NADPH + H+ + dTDP-4-oxo-L-rhamnose  (cytosol_0)
   Genes: unknown gene

508. Thymidylate 5 phosphohydrolase, EC 3.1.3.5
   dTMP + H2O -> Thymidine + Phosphate  (cytosol_0)
   Genes: unknown gene

509. L Histidine tRNAHis ligase AMP forming, EC 6.1.1.21
   tRNA(His) + ATP + L-Histidine -> L-Histidyl-tRNA(His) + AMP + PPi  (cytosol_0)
   Genes: unknown gene

510. L Isoleucine tRNAIle ligase AMP forming, EC 6.1.1.5
   tRNA(Ile) + L-Isoleucine + ATP -> L-Isoleucyl-tRNA(Ile) + AMP + PPi  (cytosol_0)
   Genes: unknown gene

511. L Leucine tRNALeu ligase AMP forming, EC 6.1.1.4
   L-Leucine + ATP + tRNA(Leu) -> L-Leucyl-tRNA + AMP + PPi  (cytosol_0)
   Genes: unknown gene

512. L Lysine tRNALys ligase AMP forming, EC 6.1.1.6
   ATP + tRNA(Lys) + L-Lysine -> AMP + L-Lysyl-tRNA + PPi  (cytosol_0)
   Genes: unknown gene

513. L Proline tRNAPro ligase AMP forming, EC 6.1.1.15
   tRNA(Pro) + ATP + L-Proline -> AMP + L-Prolyl-tRNA(Pro) + PPi  (cytosol_0)
   Genes: unknown gene

514. L Threonine tRNAThr ligase AMP forming, EC 6.1.1.3
   tRNA(Thr) + ATP + L-Threonine -> L-Threonyl-tRNA(Thr) + AMP + PPi  (cytosol_0)
   Genes: unknown gene

515. L Valine tRNAVal ligase AMP forming, EC 6.1.1.9
   L-Valine + ATP + tRNA(Val) -> AMP + PPi + L-Valyl-tRNA(Val)  (cytosol_0)
   Genes: unknown gene

516. L Arginine iminohydrolase, EC 3.5.3.6
   H2O + L-Arginine -> NH3 + Citrulline  (cytosol_0)
   Genes: unknown gene

517. L Arginine carboxy lyase, EC 4.1.1.19
   L-Arginine + H+ -> Agmatine + CO2  (cytosol_0)
   Genes: unknown gene

518. Agmatine amidinohydrolase, EC 3.5.3.11
   Agmatine + H2O -> Putrescine + Urea  (cytosol_0)
   Genes: unknown gene

519. 4 Guanidinobutanoate amidinohydrolase, EC 3.5.3.7
   4-Guanidinobutanoate + H2O <-> Urea + GABA  (cytosol_0)
   Genes: unknown gene

520. Urea amidohydrolase, EC 3.5.1.5
   H2O + 2 H+ + Urea -> 2 NH3 + CO2  (cytosol_0)
   Genes: unknown gene

521. putrescine 2 oxoglutarate aminotransferase, EC 2.6.1.82
   2-Oxoglutarate + Putrescine -> L-Glutamate + 4-Aminobutanal  (cytosol_0)
   Genes: unknown gene

522. 4 aminobutanal NAD 1 oxidoreductase, EC 1.2.1.3
   NAD + H2O + 4-Aminobutanal -> NADH + 2 H+ + GABA  (cytosol_0)
   Genes: unknown gene

523. rxn05118, EC 2.6.1.82
   4-Aminobutanal -> H2O + 1-Pyrroline + H+  (cytosol_0)
   Genes: unknown gene

524. 1 pyrroline dehydrogenase
   NAD + 2 H2O + 1-Pyrroline -> NADH + H+ + GABA  (cytosol_0)
   Genes: unknown gene

525. 4 Aminobutyraldehyde NAD oxidoreductase, EC 1.2.1.3
   H2O + NADP + 4-Aminobutanal -> NADPH + 2 H+ + GABA  (cytosol_0)
   Genes: unknown gene

526. S Adenosylmethioninamine putrescine 3 aminopropyltransferase, EC 2.5.1.16
   Putrescine + S-Adenosylmethioninamine -> Spermidine + 5-Methylthioadenosine + H+  (cytosol_0)
   Genes: unknown gene

527. Methylthioadenosine methylthioribohydrolase, EC 3.2.2.16
   H2O + 5-Methylthioadenosine -> 5-Methylthio-D-ribose + Adenine  (cytosol_0)
   Genes: unknown gene

528. CustomReaction
   5-Methylthio-D-ribose + ATP -> ADP + H+ + C2547  (cytosol_0)
   Genes: unknown gene

529. CustomReaction
   C2547 <-> methylthioribulose-1-phosphate  (cytosol_0)
   Genes: unknown gene

530. S Methyl 5 thio D ribulose 1 phosphate hydro lyase, EC 4.2.1.109
   methylthioribulose-1-phosphate -> H2O + 2,3-diketo5-methylthio-1-phosphopentane  (cytosol_0)
   Genes: unknown gene

531. 5 Methylthio 2 3 dioxopentyl phosphate phosphohydrolase, EC 3.1.3.77
   H2O + 2,3-diketo5-methylthio-1-phosphopentane -> 1,2-dihydroxy-3-keto-5-methylthiopentene + 2 H+ + Phosphate  (cytosol_0)
   Genes: unknown gene

532. 1 2 dihydroxy 5 methylthiopent 1 en 3 one oxygen oxidoreductase, EC 1.13.11.53
   1,2-dihydroxy-3-keto-5-methylthiopentene + O2 -> Formate + CO + 3-Methylthiopropionate  (cytosol_0)
   Genes: unknown gene

533. 1 2 dihydroxy 5 methylthiopent 1 en 3 one oxygen oxidoreductase, EC 1.13.11.54
   1,2-dihydroxy-3-keto-5-methylthiopentene + O2 -> Formate + 4-methylthio 2-oxobutyrate  (cytosol_0)
   Genes: unknown gene

534. Agmatine iminohydrolase, EC 3.5.3.12
   Agmatine + H2O -> NH3 + N-Carbamoylputrescine  (cytosol_0)
   Genes: unknown gene

535. L Ornithine ammonia lyasecyclizing, EC 4.3.1.12
   Ornithine -> NH3 + L-Proline  (cytosol_0)
   Genes: unknown gene

536. Proline dehydrogenase
   FAD + H2O + L-Proline -> L-Glutamate5-semialdehyde + FADH2  (cytosol_0)
   Genes: unknown gene

537. L glutamate 5 semialdehyde dehydratase spontaneous
   L-Glutamate5-semialdehyde <-> 1-Pyrroline-5-carboxylate + H2O + H+  (cytosol_0)
   Genes: unknown gene

538. L Proline NADP 5 oxidoreductase, EC 1.5.1.2
   1-Pyrroline-5-carboxylate + NADPH + 2 H+ -> NADP + L-Proline  (cytosol_0)
   Genes: unknown gene

539. L Glutamate 5 semialdehyde NAD oxidoreductase, EC 1.5.1.12
   L-Glutamate5-semialdehyde + NAD + H2O -> L-Glutamate + NADH + 2 H+  (cytosol_0)
   Genes: unknown gene

540. L Ornithine carboxy lyase, EC 4.1.1.17
   H+ + Ornithine -> Putrescine + CO2  (cytosol_0)
   Genes: unknown gene

541. L leucine NAD oxidoreductasedeaminating, EC 1.4.1.9
   NAD + H2O + L-Leucine <-> NH3 + NADH + 4MOP + H+  (cytosol_0)
   Genes: unknown gene

542. 4 Methyl 2 oxopentanoate NAD oxidoreductase, EC 1.2.1.25
   NAD + CoA + 4MOP -> NADH + Isovaleryl-CoA + CO2  (cytosol_0)
   Genes: unknown gene

543. 3 Methylbutanoyl CoA acceptor 2 3 oxidoreductase, EC 1.3.99.3
   FAD + Isovaleryl-CoA -> FADH2 + Dimethylacryloyl-CoA  (cytosol_0)
   Genes: unknown gene

544. 3 Hydroxyisopentyl CoA hydro lyase, EC 4.2.1.17
   3-Hydroxyisovaleryl-CoA <-> H2O + Dimethylacryloyl-CoA  (cytosol_0)
   Genes: unknown gene

545. 3 Methylcrotonoyl CoA carbon dioxide ligase ADP forming, EC 6.4.1.4
   Dimethylacryloyl-CoA + H2CO3 + ATP -> 3-Methylglutaconyl-CoA + ADP + H+ + Phosphate  (cytosol_0)
   Genes: unknown gene

546. S 3 Hydroxy 3 methylglutaryl CoA hydro lyase, EC 4.2.1.18
   HMG-CoA <-> H2O + 3-Methylglutaconyl-CoA  (cytosol_0)
   Genes: unknown gene

547. 3 Oxopropanoate NAD oxidoreductase decarboxylating, EC 1.2.1.18
   NAD + CoA + 3-Oxopropanoate -> Acetyl-CoA + NADH + CO2  (cytosol_0)
   Genes: unknown gene

548. Succinate semialdehyde NADP oxidoreductase, EC 1.2.1.16
   4-Oxobutanoate + H2O + NADP -> Succinate + NADPH + 2 H+  (cytosol_0)
   Genes: unknown gene

549. 2 Oxogluterate dehydrogenase, EC 2.3.1.61
   2-Oxoglutarate + NAD + CoA -> NADH + Succinyl-CoA + CO2  (cytosol_0)
   Genes: unknown gene

550. 5 Aminopentanoate 2 oxoglutarate aminotransferase, EC 2.6.1.48
   2-Oxoglutarate + 5-Aminopentanoate -> L-Glutamate + 5-Oxopentanoate  (cytosol_0)
   Genes: unknown gene

551. glutarate semialdehyde NAD oxidoreductase, EC 1.2.1.20
   NAD + 5-Oxopentanoate + H2O -> NADH + 2 H+ + Glutarate  (cytosol_0)
   Genes: unknown gene

552. Glutarate CoA ligase ADP forming, EC 6.2.1.6
   CoA + ATP + Glutarate -> ADP + Glutaryl-CoA + Phosphate  (cytosol_0)
   Genes: unknown gene

553. Glutaryl CoA acceptor 2 3 oxidoreductase decarboxylating, EC 1.3.99.7
   FAD + H+ + Glutaryl-CoA -> FADH2 + CO2 + Crotonyl-CoA  (cytosol_0)
   Genes: unknown gene

554. S 3 Hydroxybutanoyl CoA hydro lyase, EC 4.2.1.17
   (S)-3-Hydroxybutyryl-CoA <-> H2O + Crotonyl-CoA  (cytosol_0)
   Genes: unknown gene

555. 4 Hydroxy L glutamate 2 oxoglutarate aminotransferase, EC 2.6.1.23
   2-Oxoglutarate + H+ + 4-Hydroxy-L-glutamate -> L-Glutamate + 4-Hydroxy-2-oxoglutarate  (cytosol_0)
   Genes: unknown gene

556. D Lysine 2 oxoglutarate aminotransferase
   2-Oxoglutarate + D-Lysine -> D-Glutamate + 2-Oxo-6-aminocaproate  (cytosol_0)
   Genes: unknown gene

557. 6 Amino 2 oxohexanoate cyclation
   2-Oxo-6-aminocaproate <-> delta1-Piperideine-2-carboxylate + H2O  (cytosol_0)
   Genes: unknown gene

558. L Pipecolate NAD 2 oxidoreductase, EC 1.5.1.21
   delta1-Piperideine-2-carboxylate + NADH + H+ -> NAD + L-Pipecolate  (cytosol_0)
   Genes: unknown gene

559. L Pipecolate oxygen 1 6 oxidoreductase, EC 1.5.3.7
   L-Pipecolate + O2 -> H2O2 + delta1-Piperideine-6-L-carboxylate  (cytosol_0)
   Genes: unknown gene

560. 2 Aminoadipate 6 semialdehyde
   H2O + delta1-Piperideine-6-L-carboxylate <-> 2-Aminoadipate 6-semialdehyde  (cytosol_0)
   Genes: unknown gene

561. L 2 Aminoadipate 6 semialdehyde NAD 6 oxidoreductase, EC 1.2.1.31
   NAD + H2O + 2-Aminoadipate 6-semialdehyde -> NADH + L-2-Aminoadipate + H+  (cytosol_0)
   Genes: unknown gene

562. L 2 Aminoadipate 2 oxoglutarate aminotransferase, EC 2.6.1.39
   2-Oxoglutarate + L-2-Aminoadipate + H+ -> L-Glutamate + 2-Oxoadipate  (cytosol_0)
   Genes: unknown gene

563. 2 Oxoadipate lipoamde 2 oxidoreductasedecarboxylating and, EC 2.3.1.61
   NAD + CoA + 2-Oxoadipate -> NADH + 2 H+ + CO2 + Glutaryl-CoA  (cytosol_0)
   Genes: unknown gene

564. Taurine 2 oxoglutarate O2 oxidoreductase sulfite forming, EC 1.14.11.17
   2-Oxoglutarate + Taurine + O2 -> Aminoacetaldehyde + Succinate + H+ + Sulfite + CO2  (cytosol_0)
   Genes: unknown gene

565. adenosine 3 5 bisphosphate sulfite oxidized thioredoxin oxidoreductase, EC 1.8.4.8
   3-phosphoadenylylsulfate + trdrd <-> trdox + 2 H+ + Sulfite + Adenosine 3-5-bisphosphate  (cytosol_0)
   Genes: unknown gene

566. Adenosine 3 5 bisphosphate 32 phosphohydrolase, EC 3.1.3.7
   H2O + Adenosine 3-5-bisphosphate -> AMP + Phosphate  (cytosol_0)
   Genes: unknown gene

567. hydrogen sulfide NADP oxidoreductase, EC 1.8.1.2
   3 H2O + 3 NADP + H2S <-> 3 NADPH + 5 H+ + Sulfite  (cytosol_0)
   Genes: unknown gene

568. TRDR, EC 1.8.1.9
   trdox + NADPH + H+ -> NADP + trdrd  (cytosol_0)
   Genes: unknown gene

569. Ribonucleotide reductase ADP, EC 1.17.4.1
   ADP + trdrd -> dADP + trdox + H2O  (cytosol_0)
   Genes: unknown gene

570. ATP AMP phosphotransferase, EC 2.7.4.3
   ATP + dAMP <-> dADP + ADP  (cytosol_0)
   Genes: unknown gene

571. 2 Deoxycytidine diphosphate oxidized thioredoxin 2 oxidoreductase, EC 1.17.4.1
   CDP + trdrd -> trdox + dCDP + H2O  (cytosol_0)
   Genes: unknown gene

572. ATP CMP phosphotransferase, EC 2.7.4.14
   ATP + dCMP <-> dCDP + ADP  (cytosol_0)
   Genes: unknown gene

573. ATP nucleoside diphosphate phosphatransferase, EC 2.7.4.6
   dCDP + ATP <-> ADP + dCTP  (cytosol_0)
   Genes: unknown gene

574. dCTP aminohydrolase, EC 3.5.4.13
   H2O + H+ + dCTP -> NH3 + dUTP  (cytosol_0)
   Genes: unknown gene

575. ATP nucleoside diphosphate phosphatransferase, EC 2.7.4.6
   ATP + dUDP <-> ADP + dUTP  (cytosol_0)
   Genes: unknown gene

576. dUTP nucleotidohydrolase, EC 3.6.1.23
   H2O + dUTP -> dUMP + H+ + PPi  (cytosol_0)
   Genes: unknown gene

577. ATP dTMP phosphotransferase, EC 2.7.4.9
   dUMP + ATP <-> ADP + dUDP  (cytosol_0)
   Genes: unknown gene

578. 5 nucleotidase dUMP, EC 3.1.3.5
   H2O + dUMP -> Deoxyuridine + Phosphate  (cytosol_0)
   Genes: unknown gene

579. L methionine oxidized thioredoxin S oxidoreductase, EC 1.8.4.13
   L-Methionine S-oxide + trdrd -> L-Methionine + trdox + H2O  (cytosol_0)
   Genes: unknown gene

580. 2 Deoxyuridine 5 diphosphate oxidized thioredoxin, EC 1.17.4.1
   trdrd + UDP -> trdox + H2O + dUDP  (cytosol_0)
   Genes: unknown gene

581. Ribonucleotide reductase GDP, EC 1.17.4.1
   trdrd + GDP -> trdox + H2O + dGDP  (cytosol_0)
   Genes: unknown gene

582. ATP dGMP phosphotransferase, EC 2.7.4.8
   dGMP + ATP <-> dGDP + ADP  (cytosol_0)
   Genes: unknown gene

583. L Valine NAD oxidoreductasedeaminating, EC 1.4.1.9
   NAD + H2O + L-Valine <-> 3-Methyl-2-oxobutanoate + NH3 + NADH + H+  (cytosol_0)
   Genes: unknown gene

584. 3 Methyl 2 oxobutanoate NAD oxidoreductase, EC 1.2.1.25
   3-Methyl-2-oxobutanoate + NAD + CoA -> Isobutyryl-CoA + NADH + CO2  (cytosol_0)
   Genes: unknown gene

585. 2 Methylpropanoyl CoA acceptor 2 3 oxidoreductase, EC 1.3.99.12
   Isobutyryl-CoA + FAD -> Methacrylyl-CoA + FADH2  (cytosol_0)
   Genes: unknown gene

586. S 3 Hydroxyisobutyryl CoA hydro lyase, EC 4.2.1.17
   Methacrylyl-CoA + H2O -> (S)-3-Hydroxyisobutyryl-CoA  (cytosol_0)
   Genes: unknown gene

587. S 3 Hydroxyisobutyryl CoA hydrolase, EC 3.1.2.4
   (S)-3-Hydroxyisobutyryl-CoA + H2O -> CoA + 3-Hydroxyisobutyrate  (cytosol_0)
   Genes: unknown gene

588. 3 Hydroxy 2 methylpropanoate NAD oxidoreductase, EC 1.1.1.35
   NAD + 3-Hydroxyisobutyrate <-> NADH + H+ + 3-Oxo-2-methylpropanoate  (cytosol_0)
   Genes: unknown gene

589. 2 Methyl 3 oxopropanoate NAD oxidoreductase CoA propanoylating, EC 1.2.1.27
   NAD + CoA + 3-Oxo-2-methylpropanoate -> NADH + Propionyl-CoA + H+ + CO2  (cytosol_0)
   Genes: unknown gene

590. Propanoyl CoA acceptor 2 3 oxidoreductase, EC 1.3.99.3
   FAD + Propionyl-CoA + 4 H+ <-> Acrylyl-CoA + FADH2  (cytosol_0)
   Genes: unknown gene

591. 3 Hydroxypropionyl CoA hydro lyase, EC 4.2.1.17
   3-Hydroxypropanoyl-CoA <-> Acrylyl-CoA + H2O  (cytosol_0)
   Genes: unknown gene

592. Propinol adenylate CoA ligase AMP forming, EC 6.2.1.17
   CoA + Propionyladenylate <-> AMP + Propionyl-CoA + 2 H+  (cytosol_0)
   Genes: unknown gene

593. Propanoyl CoA carbon dioxide ligase ADP forming, EC 6.4.1.3
   Propionyl-CoA + H2CO3 + ATP -> ADP + H+ + Phosphate + D-methylmalonyl-CoA  (cytosol_0)
   Genes: unknown gene

594. S Methylmalonate semialdehyde NAD oxidoreductase, EC 1.2.1.3
   NAD + H2O + 3-Oxo-2-methylpropanoate -> Methylmalonate + NADH + H+  (cytosol_0)
   Genes: unknown gene

595. L Alanine racemase, EC 5.1.1.1
   L-Alanine <-> D-Alanine  (cytosol_0)
   Genes: unknown gene

596. D alanine D alanine ligase reversible
   2 D-Alanine + ATP <-> Ala-Ala + ADP + H+ + Phosphate  (cytosol_0)
   Genes: unknown gene

597. UDP N acetylmuramoyl L alanyl D glutamyl L lysine alanyl D alanine, EC 6.3.2.10
   UDP-N-acetylmuramoyl-L-alanyl-D-glutamyl-L-lysine + Ala-Ala + ATP -> UDP-N-acetylmuramoyl-L-alanyl-D-glutamyl-L-lysyl-D-alanyl-D-alanine + ADP + H+ + Phosphate  (cytosol_0)
   Genes: unknown gene

598. UDP N acetylmuramoyl L alanyl D glutamyl L lysine alanyl D alanine, EC 6.3.2.10
   UDP-N-acetylmuramoyl-L-alanyl-gamma-D-glutamyl-L-lysine + Ala-Ala + ATP -> ADP + H+ + UDPMurAc(oyl-L-Ala-D-gamma-Glu-L-Lys-D-Ala-D-Ala) + Phosphate  (cytosol_0)
   Genes: unknown gene

599. D Amino acid dehydrogenase, EC 1.4.99.1
   FAD + D-Alanine + H2O -> NH3 + Pyruvate + FADH2  (cytosol_0)
   Genes: unknown gene

600. 6 Carboxyhexanoyl CoA L alanine C carboxyhexanoyltransferase, EC 2.3.1.47
   L-Alanine + Pimeloyl-CoA + H+ -> CoA + CO2 + 8-Amino-7-oxononanoate  (cytosol_0)
   Genes: unknown gene

601. 2 Phosphonoacetaldehyde phosphonohydrolase, EC 3.11.1.1
   H2O + Phosphonoacetaldehyde -> Acetaldehyde + Phosphate  (cytosol_0)
   Genes: unknown gene

602. L Homoserine NADP oxidoreductase, EC 1.1.1.3
   NADP + L-Homoserine <-> NADPH + H+ + L-Aspartate4-semialdehyde  (cytosol_0)
   Genes: unknown gene

603. N succinyl L glutamate 5 semialdehyde NAD oxidoreductase, EC 1.2.1.71
   NAD + H2O + N-Succinyl-L-glutamate 5-semialdehyde <-> NADH + 2 H+ + N-Succinyl-L-glutamate  (cytosol_0)
   Genes: unknown gene

604. N succinyl L glutamate amidohydrolase, EC 3.5.1.96
   H2O + N-Succinyl-L-glutamate -> L-Glutamate + Succinate  (cytosol_0)
   Genes: unknown gene

605. S 3 Hydroxytetradecanoyl CoA hydro lyase, EC 4.2.1.74
   (S)-3-Hydroxytetradecanoyl-CoA <-> (2E)-Tetradecenoyl-CoA + H2O  (cytosol_0)
   Genes: unknown gene

606. 4 Carboxymuconolactone carboxy lyase, EC 4.1.1.44
   4-Carboxymuconolactone + H+ <-> CO2 + 3-oxoadipate-enol-lactone  (cytosol_0)
   Genes: unknown gene

607. 2 Oxo 2 5 dihydrofuran 5 acetate delta3 delat2 isomerase, EC 5.3.3.4
   Muconolactone <-> 3-oxoadipate-enol-lactone  (cytosol_0)
   Genes: unknown gene

608. 4 Carboxymethylbut 3 en 4 olide enol lactonohydrolase, EC 3.1.1.24
   H2O + 3-oxoadipate-enol-lactone <-> H+ + 3-Oxoadipate  (cytosol_0)
   Genes: unknown gene

609. Palmitate CoA ligase AMP forming, EC 6.2.1.3
   CoA + ATP + Palmitate <-> AMP + Palmitoyl-CoA + PPi  (cytosol_0)
   Genes: unknown gene

610. Palmitoyl CoA oxygen 2 oxidoreductase, EC 1.3.99.13
   FAD + Palmitoyl-CoA -> (2E)-Hexadecenoyl-CoA + FADH2  (cytosol_0)
   Genes: unknown gene

611. S 3 Hydroxyhexadecanoyl CoA hydro lyase, EC 4.2.1.74
   (S)-3-Hydroxyhexadecanoyl-CoA <-> (2E)-Hexadecenoyl-CoA + H2O  (cytosol_0)
   Genes: unknown gene

612. S Hydroxyhexanoyl CoA hydro lyase, EC 4.2.1.74
   (S)-Hydroxyhexanoyl-CoA <-> H2O + (2E)-Hexenoyl-CoA  (cytosol_0)
   Genes: unknown gene

613. Hexanoyl CoA acceptor 2 3 oxidoreductase, EC 1.3.99.13
   FAD + Hexanoyl-CoA <-> FADH2 + (2E)-Hexenoyl-CoA  (cytosol_0)
   Genes: unknown gene

614. 3 Isopropylmalate NAD oxidoreductase, EC 1.1.1.85
   NAD + 3-Isopropylmalate <-> NADH + 2-isopropyl-3-oxosuccinate + H+  (cytosol_0)
   Genes: unknown gene

615. 2 Oxo 4 methyl 3 carboxypentanoate decarboxylation
   2-isopropyl-3-oxosuccinate + H+ -> 4MOP + CO2  (cytosol_0)
   Genes: unknown gene

616. ATP nucleoside diphosphate phosphatransferase, EC 2.7.4.6
   dIDP + ATP + H+ <-> ADP + dITP  (cytosol_0)
   Genes: unknown gene

617. precorrin 6A reductase, EC 1.3.1.54
   Cobalt-precorrin 6 + NADPH + H+ <-> NADP + Cobalt-precorrin 6B  (cytosol_0)
   Genes: unknown gene

618. S 3 Hydroxydodecanoyl CoA hydro lyase, EC 4.2.1.74
   (S)-3-Hydroxydodecanoyl-CoA <-> (2E)-Dodecenoyl-CoA + H2O  (cytosol_0)
   Genes: unknown gene

619. succinate dehyrdogenase
   FADH2 + Ubiquinone-8 <-> FAD + Ubiquinol-8  (cytosol_0)
   Genes: unknown gene

620. Propanoate CoA ligase AMP forming, EC 6.2.1.17
   Propionate + ATP + 2 H+ <-> PPi + Propionyladenylate  (cytosol_0)
   Genes: unknown gene

621. D Glucuronolactone lactonohydrolase, EC 3.1.1.19
   H2O + Glucurone <-> Glucuronate + H+  (cytosol_0)
   Genes: unknown gene

622. R Butane 2 3 diol NAD oxidoreductase, EC 1.1.1.4
   NAD + BDOH <-> ACTN + NADH + H+  (cytosol_0)
   Genes: unknown gene

623. GDP 6 deoxy D mannose NADP 4 oxidoreductase, EC 1.1.1.281
   NADP + GDP-D-rhamnose <-> NADPH + H+ + GDP-4-dehydro-D-rhamnose  (cytosol_0)
   Genes: unknown gene

624. CustomReaction
   NADPH + H+ + C9549 <-> NADP + Trans-2,3-didehydroacyl-CoA (C10)  (cytosol_0)
   Genes: unknown gene

625. S lactaldehyde NAD oxidoreductase, EC 1.2.1.21
   L-Lactaldehyde + NAD + H2O <-> NADH + L-Lactate + 2 H+  (cytosol_0)
   Genes: unknown gene

626. S Lactate ferricytochrome c 2 oxidoreductase, EC 1.1.2.3
   L-Lactate + 2 Cytochrome c3+ -> Pyruvate + 2 Cytochrome c2+ + 2 H+  (cytosol_0)
   Genes: unknown gene

627. Ferrocytochrome c hydrogen peroxide oxidoreductase, EC 1.11.1.5
   H2O2 + 2 Cytochrome c2+ + 2 H+ -> 2 H2O + 2 Cytochrome c3+  (cytosol_0)
   Genes: unknown gene

628. ATP selenide water phosphotransferase, EC 2.7.9.3
   Selenide + H2O + ATP <-> AMP + Selenophosphate + Phosphate  (cytosol_0)
   Genes: unknown gene

629. ATP AMP phosphotransferase, EC 2.7.4.3
   AMP + ATP <-> 2 ADP  (cytosol_0)
   Genes: unknown gene